A KEGG organism pathway
Organism: Bartonella apihabitans (Prokaryotes > Bacteria > Alphaproteobacteria > Bartonella)
The steps and any description are KEGG's general ones. This genome's genes are matched to them by orthology.

[Reaction sequence 1]
1) D-Fructose 6-phosphate => D-Glucosamine 6-phosphate. L-Glutamine + D-Fructose 6-phosphate <=> L-Glutamate + D-Glucosamine 6-phosphate (R00768, EC 2.6.1.16). Catalysed by glutamine---fructose-6-phosphate transaminase (isomerizing): BBC0178_012080.
2) D-Glucosamine 6-phosphate => alpha-D-Glucosamine 1-phosphate. alpha-D-Glucosamine 1-phosphate <=> D-Glucosamine 6-phosphate (R02060, EC 5.4.2.10). Catalysed by phosphoglucosamine mutase: BBC0178_020860.
3) alpha-D-Glucosamine 1-phosphate => N-Acetyl-alpha-D-glucosamine 1-phosphate. Acetyl-CoA + alpha-D-Glucosamine 1-phosphate <=> CoA + N-Acetyl-alpha-D-glucosamine 1-phosphate (R05332, EC 2.3.1.157). Catalysed by bifunctional UDP-N-acetylglucosamine pyrophosphorylase / glucosamine-1-phosphate N-acetyltransferase: BBC0178_012090.
4) N-Acetyl-alpha-D-glucosamine 1-phosphate => UDP-N-acetyl-alpha-D-glucosamine. UTP + N-Acetyl-alpha-D-glucosamine 1-phosphate <=> Diphosphate + UDP-N-acetyl-alpha-D-glucosamine (R00416, EC 2.7.7.23). Catalysed by bifunctional UDP-N-acetylglucosamine pyrophosphorylase / glucosamine-1-phosphate N-acetyltransferase: BBC0178_012090.
5) UDP-N-acetyl-alpha-D-glucosamine => UDP-N-acetyl-3-(1-carboxyvinyl)-D-glucosamine. Phosphoenolpyruvate + UDP-N-acetyl-alpha-D-glucosamine <=> UDP-N-acetyl-3-(1-carboxyvinyl)-D-glucosamine + Orthophosphate (R00660, EC 2.5.1.7). Catalysed by UDP-N-acetylglucosamine 1-carboxyvinyltransferase: BBC0178_020510.
6) UDP-N-acetyl-3-(1-carboxyvinyl)-D-glucosamine => UDP-N-acetylmuramate. UDP-N-acetylmuramate + NAD+ <=> UDP-N-acetyl-3-(1-carboxyvinyl)-D-glucosamine + NADH + H+ (R03191, EC 1.3.1.98). Catalysed by UDP-N-acetylmuramate dehydrogenase: BBC0178_015150. Alternatively: UDP-N-acetylmuramate + NADP+ <=> UDP-N-acetyl-3-(1-carboxyvinyl)-D-glucosamine + NADPH + H+ (R03192, EC 1.3.1.98). Catalysed by UDP-N-acetylmuramate dehydrogenase: BBC0178_015150.

[Reaction sequence 2]
1) D-Glucose 1-phosphate => dTDP-glucose. dTTP + D-Glucose 1-phosphate <=> Diphosphate + dTDP-glucose (R02328, EC 2.7.7.24). Catalysed by glucose-1-phosphate thymidylyltransferase: BBC0178_001320.
2) dTDP-glucose => dTDP-4-oxo-6-deoxy-D-glucose. dTDP-glucose <=> dTDP-4-oxo-6-deoxy-D-glucose + H2O (R06513, EC 4.2.1.46). Catalysed by dTDP-glucose 4,6-dehydratase: BBC0178_001300.
3) dTDP-4-oxo-6-deoxy-D-glucose <=> dTDP-4-dehydro-beta-L-rhamnose (R06514, EC 5.1.3.13). Catalysed by dTDP-4-dehydrorhamnose 3,5-epimerase: BBC0178_001310.
4) dTDP-4-dehydro-beta-L-rhamnose => dTDP-L-rhamnose. dTDP-L-rhamnose + NADP+ <=> dTDP-4-dehydro-beta-L-rhamnose + NADPH + H+ (R02777, EC 1.1.1.133). Catalysed by dTDP-4-dehydrorhamnose reductase: BBC0178_001290.

[Reaction sequence 3]
1) alpha-D-Glucose => alpha-D-Glucose 6-phosphate. ATP + alpha-D-Glucose <=> ADP + alpha-D-Glucose 6-phosphate (R01786, EC 2.7.1.2). Catalysed by glucokinase: BBC0178_018120.
2) alpha-D-Glucose 6-phosphate => D-Glucose 1-phosphate. D-Glucose 1-phosphate <=> alpha-D-Glucose 6-phosphate (R00959, EC 5.4.2.2). Catalysed by phosphoglucomutase: BBC0178_004890.
3) D-Glucose 1-phosphate => UDP-glucose. UTP + D-Glucose 1-phosphate <=> Diphosphate + UDP-glucose (R00289, EC 2.7.7.9). Catalysed by UTP--glucose-1-phosphate uridylyltransferase: BBC0178_005880.

[Reaction sequence 4]
1) UDP-glucose => UDP-glucuronate. UDP-glucose + H2O + 2 NAD+ <=> UDP-glucuronate + 2 NADH + 2 H+ (R00286, EC 1.1.1.22). Catalysed by UDPglucose 6-dehydrogenase: BBC0178_015450.
2) UDP-glucuronate <=> UDP-D-galacturonate (R01385, EC 5.1.3.6). Catalysed by UDP-glucuronate 4-epimerase: BBC0178_007290.

[Reaction sequence 5 (genes listed for only part of it)]
1) D-Ribulose 5-phosphate => D-Arabinose 5-phosphate. D-Arabinose 5-phosphate <=> D-Ribulose 5-phosphate (R01530, EC 5.3.1.13). Catalysed by arabinose-5-phosphate isomerase: BBC0178_005890.
2) D-Arabinose 5-phosphate => 3-Deoxy-D-manno-octulosonate 8-phosphate. 3-Deoxy-D-manno-octulosonate 8-phosphate + Orthophosphate <=> Phosphoenolpyruvate + D-Arabinose 5-phosphate + H2O (R03254, EC 2.5.1.55). Catalysed by 2-dehydro-3-deoxyphosphooctonate aldolase (KDO 8-P synthase): BBC0178_009140.
3) 3-Deoxy-D-manno-octulosonate 8-phosphate => 3-Deoxy-D-manno-octulosonate. Reaction R03350. No gene is listed for this step.
4) 3-Deoxy-D-manno-octulosonate => CMP-3-deoxy-D-manno-octulosonate. CTP + 3-Deoxy-D-manno-octulosonate <=> Diphosphate + CMP-3-deoxy-D-manno-octulosonate (R03351, EC 2.7.7.38). Catalysed by 3-deoxy-manno-octulosonate cytidylyltransferase (CMP-KDO synthetase): BBC0178_003120.

[Reaction sequence 6 (genes listed for only part of it)]
1) 1,6-Anhydro-N-acetyl-beta-muramate => N-Acetylmuramic acid 6-phosphate. ATP + 1,6-Anhydro-N-acetyl-beta-muramate + H2O <=> ADP + N-Acetylmuramic acid 6-phosphate (R12755, EC 2.7.1.170). Catalysed by anhydro-N-acetylmuramic acid kinase: BBC0178_011080.
2) N-Acetylmuramic acid 6-phosphate => N-Acetylmuramate. Reaction R11785. No gene is listed for this step.
3) N-Acetylmuramate => N-Acetylmuramic acid alpha-1-phosphate. N-Acetylmuramate + ATP <=> N-Acetylmuramic acid alpha-1-phosphate + ADP (R11024, EC 2.7.1.221). Catalysed by N-acetylmuramate 1-kinase: BBC0178_001350.
4) N-Acetylmuramic acid alpha-1-phosphate => UDP-N-acetylmuramate. N-Acetylmuramic acid alpha-1-phosphate + UTP <=> UDP-N-acetylmuramate + Diphosphate (R11025, EC 2.7.7.99). Catalysed by N-acetyl-alpha-D-muramate 1-phosphate uridylyltransferase: BBC0178_001360.

[Further reactions]
* UDP-2-acetamido-2-deoxy-alpha-D-ribo-hex-3-uluronate => UDP-2-acetamido-3-amino-2,3-dideoxy-alpha-D-glucuronate. UDP-2-acetamido-2-deoxy-alpha-D-ribo-hex-3-uluronate + L-Glutamate <=> UDP-2-acetamido-3-amino-2,3-dideoxy-alpha-D-glucuronate + 2-Oxoglutarate (R10141, EC 2.6.1.98). Catalysed by UDP-2-acetamido-2-deoxy-ribo-hexuluronate aminotransferase: BBC0178_016700.
* D-Mannose 6-phosphate <=> D-Mannose 1-phosphate (R01818, EC 5.4.2.8). Catalysed by phosphomannomutase: BBC0178_019170.
* UDP-glucose <=> UDP-alpha-D-galactose (R00291, EC 5.1.3.2). Catalysed by UDP-glucose 4-epimerase: BBC0178_010480.
* alpha-D-Glucose 6-phosphate <=> D-Fructose 6-phosphate (R13199, EC 5.3.1.9). Catalysed by glucose-6-phosphate isomerase: BBC0178_016800.
* N-Acetyl-D-glucosamine => N-Acetyl-alpha-D-glucosamine 1-phosphate. N-Acetyl-D-glucosamine + ATP <=> N-Acetyl-alpha-D-glucosamine 1-phosphate + ADP (R08968, EC 2.7.1.162, 2.7.1.-). Catalysed by N-acetylmuramate 1-kinase: BBC0178_001350.

Name of this pathway: Biosynthesis of nucleotide sugars - Bartonella apihabitans
KEGG pathway bapa01250
Class: Pathway map

[Modules complete in this genome]
* UDP-Glc biosynthesis, Glc => UDP-Glc (M00549)
* dTDP-L-Rha biosynthesis, Glc-1P => dTDP-L-Rha (M00793)
* UDP-GlcNAc biosynthesis, prokaryotes, Fru-6P => UDP-GlcNAc (M00909)
* UDP-MurNAc biosynthesis, Fru-6P => UDP-MurNAc (M00995)
* UDP-GlcA/GalA biosynthesis, UDP-Glc => UDP-GlcA => UDP-GalA (M00999)
